Histidine metabolism in an organism or community that the file does not name
Subsystem of SRR9274939.asm1 (Gibbons-Lab/2021_microbiome_course_data), a genome-scale metabolic model of an organism or community that the file does not name. It holds 16 reactions and 13 genes.
The model file names no subsystems; reactions are grouped by the subsystem or pathway that their identifiers have in BiGG, VMH, KEGG or MetaCyc, so a group may be only a fragment of its pathway.

1. Phosphoribosylpyrophosphate synthetase (PRPPS), EC 2.7.6.1
   ATP + Alpha-D-Ribose 5-phosphate <=> AMP + H+ + 5-Phospho-alpha-D-ribose 1-diphosphate  (cytosol)
   Genes: k141_25_77 or k141_45_189

2. ATP phosphoribosyltransferase (ATPPRT), EC 2.4.2.17
   ATP + 5-Phospho-alpha-D-ribose 1-diphosphate => Diphosphate + 1-(5-Phosphoribosyl)-ATP  (cytosol)
   Genes: k141_36_10

3. Phosphoribosyl-ATP pyrophosphatase (PRATPP), EC 3.6.1.31
   H2O + 1-(5-Phosphoribosyl)-ATP => H+ + Diphosphate + 1-(5-Phosphoribosyl)-AMP  (cytosol)
   Genes: k141_36_11 or k141_56_42 or k141_5_27

4. Phosphoribosyl-AMP cyclohydrolase (PRAMPC), EC 3.5.4.19
   H2O + 1-(5-Phosphoribosyl)-AMP => 1-(5-Phosphoribosyl)-5-[(5-phosphoribosylamino)methylideneamino]imidazole-4-carboxamide  (cytosol)
   Genes: k141_56_42 or k141_5_27

5. 1-(5-phosphoribosyl)-5-[(5-phosphoribosylamino)methylideneamino)imidazole-4-carboxamide isomerase (PRMICI), EC 5.3.1.16
   1-(5-Phosphoribosyl)-5-[(5-phosphoribosylamino)methylideneamino]imidazole-4-carboxamide <=> 5-[(5-phospho-1-deoxyribulos-1-ylamino)methylideneamino]-1-(5-phosphoribosyl)imidazole-4-carboxamide  (cytosol)
   Genes: k141_56_37 or k141_5_26

6. Imidazole-glycerol-3-phosphate synthase (IG3PS), EC 2.4.2.-, 4.1.3.-
   L-Glutamine + 5-[(5-phospho-1-deoxyribulos-1-ylamino)methylideneamino]-1-(5-phosphoribosyl)imidazole-4-carboxamide => 5-Amino-1-(5-Phospho-D-ribosyl)imidazole-4-carboxamide + D-erythro-1-(Imidazol-4-yl)glycerol 3-phosphate + L-Glutamate + H+  (cytosol)
   Genes: k141_5_26 or (k141_56_38 and k141_5_26)

7. Imidazoleglycerol-phosphate dehydratase (IGPDH), EC 4.2.1.19
   D-erythro-1-(Imidazol-4-yl)glycerol 3-phosphate => H2O + 3-(Imidazol-4-yl)-2-oxopropyl phosphate  (cytosol)
   Genes: k141_56_40

8. Histidinol-phosphate transaminase (HSTPT), EC 2.6.1.9
   L-Glutamate + 3-(Imidazol-4-yl)-2-oxopropyl phosphate => 2-Oxoglutarate + L-Histidinol phosphate  (cytosol)
   Genes: k141_45_12 or k141_56_38 or k141_56_41

9. Histidinol-phosphatase (HISTP), EC 3.1.3.15
   H2O + L-Histidinol phosphate => L-Histidinol + Phosphate  (cytosol)
   Genes: k141_56_40

10. Histidinol dehydrogenase, cytosol (HDH), EC 1.1.1.23
   H2O + L-Histidinol + 2 NAD+ => 3 H+ + L-Histidine + 2 NADH  (cytosol)
   Genes: k141_56_42

11. Histidase r (HISDr), EC 4.3.1.3
   L-Histidine => Ammonium + Urocanate  (cytosol)
   Genes: k141_10_5

12. Urocanase (URCN), EC 4.2.1.49
   H2O + Urocanate => 4-Imidazolone-5-propanoate  (cytosol)

13. Imidazolonepropionase (IZPN), EC 3.5.2.7
   4-Imidazolone-5-propanoate + H2O => N-Formimidoyl-L-glutamate  (cytosol)

14. Histidinol dehydrogenase (HISTD), EC 1.1.1.23
   H2O + L-Histidinol + 2 NAD+ => 3 H+ + L-Histidine + 2 NADH  (cytosol)
   Genes: k141_56_42

15. Histidinol dehydrogenase step (Histidinal forming) (HISTDa)
   L-Histidinol + NAD+ <=> H+ + L-histidinal + NADH  (cytosol)
   Genes: k141_56_42

16. Histidinol dehydrogenase (histidine forming) (HISTDb)
   H2O + L-histidinal + NAD+ => 2 H+ + L-Histidine + NADH  (cytosol)
   Genes: k141_56_42

Genes: k141_36_10, k141_56_42, k141_10_5, k141_56_40, k141_45_12, k141_56_38, k141_56_41, k141_5_26, k141_5_27, k141_36_11, k141_56_37, k141_25_77, k141_45_189